Pathway: Bacterial chemotaxis - Tolypothrix sp. PCC 7712
KEGG pathway toz02030
Organism: Tolypothrix sp. PCC 7712 (Prokaryotes > Bacteria > Cyanobacteriota > Tolypothrix)
The steps and any description are KEGG's general ones. This genome's genes are matched to them by orthology.
Class: Cellular Processes > Cell motility

Interactions and regulation (reference wiring, genes placed by orthology)
* Key: -> activation, -| inhibition, => induced expression, =| repressed expression, --- binding, -+- dissociation, ..> indirect effect, -/- lost interaction, ... state change.
* HGR01_11975 [cheA] -> HGR01_11085 [cheB]/HGR01_32480 [cheB] (phosphorylation)
* HGR01_11085 [cheB]/HGR01_32480 [cheB] -> HGR01_11080 [mcp] (demethylation, inhibition)
* HGR01_11080 [mcp] -> the complex of HGR01_11075 [cheW]/HGR01_35155 [cheW] + HGR01_11975 [cheA]
* HGR01_11090 [cheR]/HGR01_32475 [cheR] -> HGR01_11080 [mcp] (methylation, inhibition)
* D-Ribose -> HGR01_13880 [rbsB]/HGR01_13885 [rbsB]

Genes
* HGR01_11080: methyl-accepting chemotaxis protein [K03406]
* HGR01_13880: ABC transporter substrate-binding protein [K10439]
* HGR01_13885: ABC transporter substrate-binding protein [K10439]
* HGR01_11975: chemotaxis protein CheA [K03407; EC 2.7.13.3]
* HGR01_11075: purine-binding chemotaxis protein CheW [K03408]
* HGR01_35155: purine-binding chemotaxis protein CheW [K03408]
* HGR01_11985: chemotaxis protein CheC [K03410]
* HGR01_11085: chemotaxis response regulator protein-glutamate methylesterase [K03412; EC 3.1.1.61, 3.5.1.44]
* HGR01_32480: chemotaxis protein CheB [K03412; EC 3.1.1.61, 3.5.1.44]
* HGR01_11090: protein-glutamate O-methyltransferase CheR [K00575; EC 2.1.1.80]
* HGR01_32475: protein-glutamate O-methyltransferase CheR [K00575; EC 2.1.1.80]
